Selenocompound metabolism in Helicobacter pylori 26695
Subsystem of 85962.8 (emmamglass/PATHGENN), a genome-scale metabolic model of Helicobacter pylori 26695. It holds 6 reactions and 13 genes.
The model file names no subsystems; reactions are grouped by the subsystem or pathway that their identifiers have in BiGG, VMH, KEGG or MetaCyc, so a group may be only a fragment of its pathway.
Identifiers like bra:BRADO1063 are KEGG genes, often of other species, which seem to stand in for this genome's matching genes.

reaction | equation | compartment | EC | gene rule | PMID
ATP:selenate adenylyltransferase | Selenate + ATP <-> PPi + Adenylylselenate | cytosol | 2.7.7.4 | bra:BRADO1063 or fla:SY85_11130 or ccoi:YSU_00810 or pmob:HG718_01310 or ahu:A6A40_03165 or brk:CWS35_01960 | -
Hydrogen selenide:NADP+ oxidoreductase | Selenite + 3 NADPH + 4 H+ <-> Selenide + 3 H2O + 3 NADP | cytosol | 1.8.1.-, 1.8.1.9 | hpy:HP0825 or hpy:HP1164 or mhad:B586_16720 or tsh:Tsac_0928 | -
methaneselenol:NADP+ oxidoreductase | Methylselenic acid + 2 NADPH + 3 H+ <-> Methaneselenol + 2 H2O + 2 NADP | cytosol | 1.8.1.9 | hpy:HP0825 or hpy:HP1164 or mhad:B586_16720 or tsh:Tsac_0928 | -
Selenocystathionine L-homocysteine-lyase (deaminating) | Selenocystathionine + H2O <-> NH3 + Pyruvate + Selenohomocysteine | cytosol | 4.4.1.8 | hpy:HP0106 | -
5-methyltetrahydropteroyltri-L-glutamate:L-selenohomocysteine Se-methyltransferase | 5-Methyltetrahydropteroyltri-L-glutamate + Selenohomocysteine <-> Tetrahydropteroyltri-L-glutamate + Selenomethionine | cytosol | 2.1.1.13, 2.1.1.14 | daa:AKL17_2636 | -
Selenocysteine synthase | Selenophosphate + L-Seryl-tRNA(Sec) <-> L-Selenocysteinyl-tRNA(Sec) + Phosphate + 2 H+ | cytosol | 2.9.1.1 | hpy:HP1513 | -

Genes: bra:BRADO1063, fla:SY85_11130, ccoi:YSU_00810, pmob:HG718_01310, ahu:A6A40_03165, brk:CWS35_01960, hpy:HP0825, hpy:HP1164, mhad:B586_16720, tsh:Tsac_0928, daa:AKL17_2636, hpy:HP0106, hpy:HP1513